# Biosynthesis of secondary metabolites - Micromonospora profundi (part 2 of 3)
KEGG pathway mprn01110
Organism: Micromonospora profundi (Prokaryotes > Bacteria > Actinomycetota > Micromonospora)
Genes are placed on KEGG's reference pathway by orthology. The organism may not use every step.
Only part of this genome's gene assignments is listed here.

Pantothenate biosynthesis, valine/L-aspartate => pantothenate (module M00119, partly present):
2) 3-Methyl-2-oxobutanoic acid <=> 2-Dehydropantoate. 5,10-Methylenetetrahydrofolate + 3-Methyl-2-oxobutanoic acid + H2O <=> Tetrahydrofolate + 2-Dehydropantoate (R01226, EC 2.1.2.11). Catalysed by 3-methyl-2-oxobutanoate hydroxymethyltransferase: panB (Q3V37_14835).
3) 2-Dehydropantoate <=> (R)-Pantoate. Reaction R02472.
4) New starting compound: L-Aspartate <=> beta-Alanine. L-Aspartate <=> beta-Alanine + CO2 (R00489, EC 4.1.1.11). Catalysed by aspartate 1-decarboxylase: Q3V37_08695.
5) (R)-Pantoate + beta-Alanine <=> Pantothenate. ATP + (R)-Pantoate + beta-Alanine <=> AMP + Diphosphate + Pantothenate (R02473, EC 6.3.2.1). Catalysed by pantoate--beta-alanine ligase: panC (Q3V37_08690).

Phenylalanine biosynthesis, chorismate => phenylpyruvate => phenylalanine (module M00024, partly present):
1) Chorismate <=> Prephenate (R01715, EC 5.4.99.5). Catalysed by chorismate mutase: Q3V37_10960.
2) Prephenate <=> Phenylpyruvate. Prephenate <=> Phenylpyruvate + H2O + CO2 (R01373, EC 4.2.1.51). Catalysed by prephenate dehydratase: pheA (Q3V37_07375).
3) Phenylpyruvate <=> L-Phenylalanine. L-Phenylalanine + 2-Oxoglutarate <=> Phenylpyruvate + L-Glutamate (R00694, EC 2.6.1.9). Catalysed by histidinol-phosphate aminotransferase: Q3V37_07930, hisC, cobC, Q3V37_16020.

dTDP-D-forosamine biosynthesis (module M00802, partly present):
1) dTDP-4-oxo-6-deoxy-D-glucose <=> dTDP-3,4-dioxo-2,6-dideoxy-D-glucose. dTDP-4-oxo-6-deoxy-D-glucose <=> dTDP-3,4-dioxo-2,6-dideoxy-D-glucose + H2O (R05518, EC 4.2.1.159). Catalysed by dTDP-4-dehydro-6-deoxy-alpha-D-glucopyranose 2,3-dehydratase: Q3V37_18325.
2) dTDP-3,4-dioxo-2,6-dideoxy-D-glucose <=> dTDP-4-oxo-2,6-dideoxy-D-glucose. dTDP-3,4-dioxo-2,6-dideoxy-D-glucose + NADPH + H+ <=> dTDP-4-oxo-2,6-dideoxy-D-glucose + NADP+ (R05526, EC 1.1.1.384). Catalysed by dTDP-3,4-didehydro-2,6-dideoxy-alpha-D-glucose 3-reductase: Q3V37_18345.
3) dTDP-4-oxo-2,6-dideoxy-D-glucose <=> dTDP-4-oxo-2,3,6-trideoxy-D-glucose. dTDP-4-oxo-2,6-dideoxy-D-glucose + Reduced ferredoxin + H+ <=> dTDP-4-oxo-2,3,6-trideoxy-D-glucose + H2O + Oxidized ferredoxin (R08930, EC 4.2.1.164). Catalysed by dTDP-4-dehydro-2,6-dideoxy-D-glucose 3-dehydratase: rfbH (Q3V37_18335).
4) dTDP-4-oxo-2,3,6-trideoxy-D-glucose <=> dTDP-4-amino-2,3,4,6-tetradeoxy-D-glucose. Reaction R08931.
5) dTDP-4-amino-2,3,4,6-tetradeoxy-D-glucose <=> dTDP-D-forosamine. Reaction R08932.

Ergothioneine biosynthesis, bacteria, histidine => ergothioneine (module M01062, partly present):
1) L-Glutamate + L-Cysteine => gamma-L-Glutamyl-L-cysteine. ATP + L-Glutamate + L-Cysteine <=> ADP + Orthophosphate + gamma-L-Glutamyl-L-cysteine (R00894, EC 6.3.2.2). Catalysed by glutamate---cysteine ligase: egtA (Q3V37_22430).
2) New starting compound: L-Histidine => Hercynine. L-Histidine + 3 S-Adenosyl-L-methionine + H+ <=> Hercynine + 3 S-Adenosyl-L-homocysteine (R01169, EC 2.1.1.44). Catalysed by L-histidine Nalpha-methyltransferase: egtD (Q3V37_22415).
3) gamma-L-Glutamyl-L-cysteine + Hercynine => gamma-L-Glutamyl-S-(hercyn-2-yl)-L-cysteine S-oxide. Hercynine + gamma-L-Glutamyl-L-cysteine + Oxygen <=> gamma-L-Glutamyl-S-(hercyn-2-yl)-L-cysteine S-oxide + H2O (R11013, EC 1.14.99.50). Catalysed by gamma-glutamyl hercynylcysteine S-oxide synthase: egtB (Q3V37_22425).
4) gamma-L-Glutamyl-S-(hercyn-2-yl)-L-cysteine S-oxide => S-(Hercyn-2-yl)-L-cysteine S-oxide. gamma-L-Glutamyl-S-(hercyn-2-yl)-L-cysteine S-oxide + H2O <=> S-(Hercyn-2-yl)-L-cysteine S-oxide + L-Glutamate (R11021, EC 3.5.1.118). Catalysed by gamma-glutamyl hercynylcysteine S-oxide hydrolase: egtC (Q3V37_22420).
5) S-(Hercyn-2-yl)-L-cysteine S-oxide => Ergothioneine. Reaction R11023.

Neocarzinostatin naphthoate moiety biosynthesis, malonyl-CoA => 2-hydroxy-5-methyl-1-naphthoate => 2-hydroxy-7-methoxy-5-methyl-1-naphthoyl-CoA (module M00830, partly present):
1) Malonyl-CoA <=> 2-Hydroxy-5-methyl-1-naphthoate. Reaction R11125.
2) 2-Hydroxy-5-methyl-1-naphthoate <=> 2,7-Dihydroxy-5-methyl-1-naphthoate. 2-Hydroxy-5-methyl-1-naphthoate + 2 Reduced ferredoxin + 2 H+ + Oxygen <=> 2,7-Dihydroxy-5-methyl-1-naphthoate + 2 Oxidized ferredoxin + H2O (R10796, EC 1.14.15.31). Catalysed by 2-hydroxy-5-methyl-1-naphthoate 7-hydroxylase: Q3V37_18200.
3) 2,7-Dihydroxy-5-methyl-1-naphthoate <=> 2-Hydroxy-7-methoxy-5-methyl-1-naphthoate. S-Adenosyl-L-methionine + 2,7-Dihydroxy-5-methyl-1-naphthoate <=> S-Adenosyl-L-homocysteine + 2-Hydroxy-7-methoxy-5-methyl-1-naphthoate (R10963, EC 2.1.1.303). Catalysed by 2,7-dihydroxy-5-methyl-1-naphthoate 7-O-methyltransferase: Q3V37_18365.
4) 2-Hydroxy-7-methoxy-5-methyl-1-naphthoate <=> 2-Hydroxy-7-methoxy-5-methyl-1-naphthoyl-CoA. Reaction R10771.

Maduropeptin beta-hydroxy acid moiety biosynthesis, tyrosine => 3-(4-hydroxyphenyl)-3-oxopropanoyl-PCP (module M00828, partly present):
1) L-Tyrosine <=> (S)-beta-Tyrosine (R11366, EC 5.4.3.6). Catalysed by MIO-dependent L-tyrosine 2,3-aminomutase: cmdF (Q3V37_18450).
2) (S)-beta-Tyrosine <=> (S)-beta-Tyrosyl-[pcp]. ATP + (S)-beta-Tyrosine + Peptidyl-carrier protein <=> AMP + Diphosphate + (S)-beta-Tyrosyl-[pcp] (R11367, EC 6.2.1.-). Catalysed by (S)-beta-tyrosine adenylation enzyme: Q3V37_18050, Q3V37_18455.
3) (S)-beta-Tyrosyl-[pcp] <=> 3-(4-Hydroxyphenyl)-3-oxopropanoyl-[pcp]. Reaction R11369.

Zeaxanthin biosynthesis, lycopene => beta-carotene => zeaxanthin (module M01045, partly present):
1) Lycopene <=> gamma-Carotene (R05341, EC 5.5.1.19). Catalysed by lycopene beta-cyclase: Q3V37_20205.
2) gamma-Carotene <=> beta-Carotene (R03824, EC 5.5.1.19). Catalysed by lycopene beta-cyclase: Q3V37_20205.
3) beta-Carotene <=> beta-Cryptoxanthin. Reaction R07558.
4) beta-Cryptoxanthin <=> Zeaxanthin. Reaction R07559.

Further reactions:
- OPC8-CoA <=> trans-2-Enoyl-OPC8-CoA. OPC8-CoA + FAD <=> trans-2-Enoyl-OPC8-CoA + FADH2 (R07888, EC 1.3.3.6). Catalysed by acyl-CoA oxidase: Q3V37_19050.
- 3-Oxo-OPC8-CoA <=> OPC6-CoA. OPC6-CoA + Acetyl-CoA <=> CoA + 3-Oxo-OPC8-CoA (R07891, EC 2.3.1.16). Catalysed by acetyl-CoA acyltransferase: Q3V37_07600, Q3V37_30045.
- OPC6-CoA <=> trans-2-Enoyl-OPC6-CoA. OPC6-CoA + FAD <=> trans-2-Enoyl-OPC6-CoA + FADH2 (R07892, EC 1.3.3.6). Catalysed by acyl-CoA oxidase: Q3V37_19050.
- 3-Oxo-OPC6-CoA <=> OPC4-CoA. OPC4-CoA + Acetyl-CoA <=> CoA + 3-Oxo-OPC6-CoA (R07895, EC 2.3.1.16). Catalysed by acetyl-CoA acyltransferase: Q3V37_07600, Q3V37_30045.
- OPC4-CoA <=> trans-2-Enoyl-OPC4-CoA. OPC4-CoA + FAD <=> trans-2-Enoyl-OPC4-CoA + FADH2 (R07896, EC 1.3.3.6). Catalysed by acyl-CoA oxidase: Q3V37_19050.
- 3-Oxo-OPC4-CoA <=> (+)-7-Isojasmonic acid CoA. (+)-7-Isojasmonic acid CoA + Acetyl-CoA <=> CoA + 3-Oxo-OPC4-CoA (R07899, EC 2.3.1.16). Catalysed by acetyl-CoA acyltransferase: Q3V37_07600, Q3V37_30045.
- Acetyl-CoA <=> Acetoacetyl-CoA. 2 Acetyl-CoA <=> CoA + Acetoacetyl-CoA (R00238, EC 2.3.1.16, 2.3.1.9). Catalysed by acetyl-CoA C-acetyltransferase: Q3V37_02460, Q3V37_04275, Q3V37_12425, Q3V37_18240, Q3V37_19095, Q3V37_19205, Q3V37_28855; acetyl-CoA acyltransferase: Q3V37_07600, Q3V37_30045.
- trans-Anhydromevalonate 5-phosphate <=> Isopentenyl phosphate. trans-Anhydromevalonate 5-phosphate <=> Isopentenyl phosphate + CO2 (R12895, EC 4.1.1.126). Catalysed by flavin prenyltransferase: Q3V37_05455.
- Chorismate <=> 2-Amino-2-deoxyisochorismate. 2-Amino-2-deoxyisochorismate + L-Glutamate <=> Chorismate + L-Glutamine (R08956, EC 2.6.1.86). Catalysed by 2-amino-4-deoxychorismate synthase: Q3V37_17270.
- (5S,6S)-6-Amino-5-hydroxycyclohexa-1,3-diene-1-carboxylate <=> (1R,6S)-6-Amino-5-oxocyclohex-2-ene-1-carboxylate (R09707, EC 5.3.3.17). Catalysed by trans-2,3-dihydro-3-hydroxyanthranilate isomerase: Q3V37_03535.
- 1,4-Dihydroxy-2-naphthoyl-CoA <=> 1,4-Dihydroxy-2-naphthoate. 1,4-Dihydroxy-2-naphthoyl-CoA + H2O <=> 1,4-Dihydroxy-2-naphthoate + CoA (R07262, EC 3.1.2.28). Catalysed by 1,4-dihydroxy-2-naphthoyl-CoA hydrolase: Q3V37_26325.
- 2-Phosphoglycolate <=> Glycolate. 2-Phosphoglycolate + H2O <=> Glycolate + Orthophosphate (R01334, EC 3.1.3.18). Catalysed by phosphoglycolate phosphatase: Q3V37_04680.
- Glycolate + Oxygen <=> Glyoxylate + Hydrogen peroxide (R00475, EC 1.1.3.15). Catalysed by glycolate dehydrogenase FAD-linked subunit: Q3V37_09255; glycolate dehydrogenase FAD-binding subunit: Q3V37_05550.
- Hydrogen peroxide <=> Oxygen. 2 Hydrogen peroxide <=> Oxygen + 2 H2O (R00009, EC 1.11.1.6). Catalysed by catalase: Q3V37_24085.
- Glycine <=> L-Serine. 5,10-Methylenetetrahydrofolate + Glycine + H2O <=> Tetrahydrofolate + L-Serine (R00945, EC 2.1.2.1). Catalysed by glycine hydroxymethyltransferase: glyA (Q3V37_12240), Q3V37_22730.
- Glycine <=> Ammonia. Glycine + Tetrahydrofolate + NAD+ <=> 5,10-Methylenetetrahydrofolate + Ammonia + CO2 + NADH + H+ (R01221, EC 1.4.1.27). Catalysed by glycine cleavage system P protein (glycine dehydrogenase): gcvP (Q3V37_22150); dihydrolipoyl dehydrogenase: lpdA (Q3V37_15360); glycine cleavage system T protein (aminomethyltransferase): gcvT (Q3V37_15375); glycine cleavage system H protein: gcvH (Q3V37_22200).
- Demethylmenaquinol <=> Menaquinol. Demethylmenaquinol + S-Adenosyl-L-methionine <=> Menaquinol + S-Adenosyl-L-homocysteine (R09736, EC 2.1.1.163). Catalysed by demethylmenaquinone methyltransferase / 2-methoxy-6-polyprenyl-1,4-benzoquinol methylase: Q3V37_05240.
- D-Fructose 6-phosphate <=> D-Mannose 6-phosphate. D-Mannose 6-phosphate <=> D-Fructose 6-phosphate (R00772, EC 5.3.1.8). Catalysed by mannose-6-phosphate isomerase: manA (Q3V37_02070); glucose/mannose-6-phosphate isomerase: Q3V37_02080.
- D-Mannose 6-phosphate <=> D-Mannose 1-phosphate (R01818, EC 5.4.2.8). Catalysed by phosphomannomutase: Q3V37_02090, Q3V37_02955.
- D-Mannose 1-phosphate <=> GDP-mannose. GTP + D-Mannose 1-phosphate <=> Diphosphate + GDP-mannose (R00885, EC 2.7.7.13). Catalysed by mannose-1-phosphate guanylyltransferase: Q3V37_02305.
- L-Galactose <=> L-Galactono-1,4-lactone. L-Galactose + NAD+ <=> L-Galactono-1,4-lactone + NADH + H+ (R07675, EC 1.1.1.122). Catalysed by D-threo-aldose 1-dehydrogenase: Q3V37_19630.
- Isopenicillin N <=> Penicillin N (R04147, EC 5.1.1.17). Catalysed by isopenicillin-N epimerase: Q3V37_00100.
- Indoleglycerol phosphate <=> Indole. Indoleglycerol phosphate <=> Indole + D-Glyceraldehyde 3-phosphate (R02340, EC 4.2.1.20). Catalysed by tryptophan synthase alpha chain: trpA; tryptophan synthase beta chain: trpB.
- L-Methionine <=> S-Adenosyl-L-methionine. Orthophosphate + Diphosphate + S-Adenosyl-L-methionine <=> ATP + L-Methionine + H2O (R00177, EC 2.5.1.6). Catalysed by S-adenosylmethionine synthetase: metK (Q3V37_26590).
- L-4-Hydroxyphenylglycine + L-Arginine + L-Serine <=> Nocardicin G. 5 ATP + 3 L-4-Hydroxyphenylglycine + L-Arginine + L-Serine + H2O <=> 5 AMP + 5 Diphosphate + Nocardicin G + L-4-Hydroxyphenylglycyl-L-arginine (R10880). Catalysed by MbtH protein: Q3V37_00955, Q3V37_15170.
- O-Phospho-L-serine <=> N-[(2S)-2-Amino-2-carboxyethyl]-L-glutamate. O-Phospho-L-serine + L-Glutamate <=> N-[(2S)-2-Amino-2-carboxyethyl]-L-glutamate + Orthophosphate (R11705, EC 2.5.1.140). Catalysed by N-(2-amino-2-carboxyethyl)-L-glutamate synthase: sbnA (Q3V37_00965).
- Phosphoenolpyruvate <=> 3-Phosphonopyruvate (R00661, EC 5.4.2.9). Catalysed by phosphoenolpyruvate phosphomutase: Q3V37_07920.
- 3-Phosphonopyruvate <=> Phosphonoacetaldehyde. 3-Phosphonopyruvate <=> Phosphonoacetaldehyde + CO2 (R04053, EC 4.1.1.82). Catalysed by phosphonopyruvate decarboxylase: aepY (Q3V37_07940).
- L-Tryptophan <=> Tryptamine. L-Tryptophan <=> Tryptamine + CO2 (R00685, EC 4.1.1.105, 4.1.1.28). Catalysed by aromatic-L-amino-acid/L-tryptophan decarboxylase: Q3V37_16315.
- L-Lysine <=> N6-Hydroxy-L-lysine. L-Lysine + Oxygen + NADPH + H+ <=> N6-Hydroxy-L-lysine + NADP+ + H2O (R00448, EC 1.14.13.59). Catalysed by lysine N6-hydroxylase: Q3V37_03980.
- delta-Carotene <=> alpha-Carotene (R06962, EC 5.5.1.19). Catalysed by lycopene beta-cyclase: Q3V37_20205.
- Fe-coproporphyrin III <=> Heme. Fe-coproporphyrin III + 2 Hydrogen peroxide <=> Heme + 2 CO2 + 4 H2O (R11522, EC 1.3.98.5). Catalysed by hydrogen peroxide-dependent heme synthase: Q3V37_30010.
- L-Arogenate <=> L-Phenylalanine. L-Arogenate <=> L-Phenylalanine + H2O + CO2 (R00691, EC 4.2.1.51). Catalysed by prephenate dehydratase: pheA.
- O-Acetyl-L-serine + Hydrogen sulfide <=> L-Cysteine. O-Acetyl-L-serine + Hydrogen sulfide <=> L-Cysteine + Acetate (R00897, EC 2.5.1.47). Catalysed by cysteine synthase: Q3V37_05435.
- Cadaverine => N-Hydroxycadaverine. Cadaverine + FADH2 + Oxygen <=> N-Hydroxycadaverine + FAD + H2O (R13598, EC 1.14.13.-). Catalysed by putrescine/cadaverine/1,3-diaminopropane N-hydroxylase: Q3V37_23420.
- Acyl-carrier protein + Malonyl-CoA <=> Malonyl-[acyl-carrier protein]. Malonyl-CoA + Acyl-carrier protein <=> CoA + Malonyl-[acyl-carrier protein] (R01626, EC 2.3.1.39). Catalysed by [acyl-carrier-protein] S-malonyltransferase: Q3V37_14465.
- Ultra-long-chain mono-unsaturated trans-2-enoyl-[acyl-carrier protein] <=> Ultra-long-chain mono-unsaturated acyl-[acyl-carrier protein]. Ultra-long-chain mono-unsaturated acyl-[acyl-carrier protein] + NAD+ <=> Ultra-long-chain mono-unsaturated trans-2-enoyl-[acyl-carrier protein] + NADH + H+ (R13269, EC 1.3.1.118). Catalysed by meromycolic acid enoyl-[acyl-carrier protein] reductase: fabI (Q3V37_16970).
- Ultra-long-chain di-unsaturated trans-2-enoyl-[acyl-carrier protein] <=> Ultra-long-chain di-unsaturated acyl-[acyl-carrier protein]. Ultra-long-chain di-unsaturated acyl-[acyl-carrier protein] + NAD+ <=> Ultra-long-chain di-unsaturated trans-2-enoyl-[acyl-carrier protein] + NADH + H+ (R13273, EC 1.3.1.118). Catalysed by meromycolic acid enoyl-[acyl-carrier protein] reductase: fabI.
- Acetyl-CoA <=> Malonyl-CoA. ATP + Acetyl-CoA + HCO3- <=> ADP + Orthophosphate + Malonyl-CoA (R00742, EC 6.4.1.2). Catalysed by acetyl-CoA carboxylase, biotin carboxylase subunit: Q3V37_06760, Q3V37_22765; acetyl-CoA carboxylase biotin carboxyl carrier protein: Q3V37_11665, Q3V37_22770; acetyl-CoA/propionyl-CoA/long-chain acyl-CoA carboxylase, biotin carboxylase, biotin carboxyl carrier protein: Q3V37_02860.
- Acetaldehyde <=> Acetate. Acetaldehyde + NAD+ + H2O <=> Acetate + NADH + H+ (R00710, EC 1.2.1.3). Catalysed by aldehyde dehydrogenase (NAD+): Q3V37_02975, Q3V37_23810, Q3V37_26955.
- Acetate <=> Acetyl-CoA. ATP + Acetate + CoA <=> AMP + Diphosphate + Acetyl-CoA (R00235, EC 6.2.1.1). Catalysed by acetyl-CoA synthetase: acs (Q3V37_05065).
- Propanoyl-CoA + Acetyl-CoA <=> 2-Methylacetoacetyl-CoA. Propanoyl-CoA + Acetyl-CoA <=> CoA + 2-Methylacetoacetyl-CoA (R00927, EC 2.3.1.16). Catalysed by acetyl-CoA acyltransferase: Q3V37_07600, Q3V37_30045.
- cis-beta-D-Glucosyl-2-hydroxycinnamate <=> cis-2-Hydroxycinnamate. cis-beta-D-Glucosyl-2-hydroxycinnamate + H2O <=> cis-2-Hydroxycinnamate + D-Glucose (R04998, EC 3.2.1.21). Catalysed by beta-glucosidase: Q3V37_00905; beta-glucosidase: Q3V37_09565, Q3V37_14520, Q3V37_17120, Q3V37_17290, Q3V37_29805.
- Acetaldehyde <=> Acetate. Acetaldehyde + NADP+ + H2O <=> Acetate + NADPH + H+ (R00711, EC 1.2.1.-). Catalysed by aldehyde dehydrogenase: Q3V37_02180.
- 3-Hydroxyhexadeca-4,6,8,10,12,14-hexaenoyl-[acp] <=> 1,3,5,7,9,11,13-Pentadecaheptaene. 3-Hydroxyhexadeca-4,6,8,10,12,14-hexaenoyl-[acp] <=> 1,3,5,7,9,11,13-Pentadecaheptaene + CO2 + Acyl-carrier protein (R11436). Catalysed by enediyne core biosynthesis thioesterase: Q3V37_18535.
- Malonyl-CoA <=> Dodecanoyl-[acyl-carrier protein]. Malonyl-CoA + Acetyl-CoA <=> Dodecanoyl-[acyl-carrier protein] (R11671). Catalysed by 3-oxoacyl-[acyl-carrier protein] reductase: fabG (Q3V37_00990), Q3V37_03495, Q3V37_06105, fabG (Q3V37_12045), Q3V37_12500, Q3V37_13640, Q3V37_16750, fabG (Q3V37_18250), Q3V37_19070, Q3V37_26125, Q3V37_28090; [acyl-carrier-protein] S-malonyltransferase: Q3V37_14465.
- Glycerone phosphate <=> sn-Glycerol 1-phosphate. sn-Glycerol 1-phosphate + NAD+ <=> Glycerone phosphate + NADH + H+ (R05679, EC 1.1.1.261). Catalysed by glycerol-1-phosphate dehydrogenase [NAD(P)+]: Q3V37_07540.
- Glycerone phosphate <=> sn-Glycerol 1-phosphate. sn-Glycerol 1-phosphate + NADP+ <=> Glycerone phosphate + NADPH + H+ (R05680, EC 1.1.1.261). Catalysed by glycerol-1-phosphate dehydrogenase [NAD(P)+]: Q3V37_07540.
- Pyruvate <=> Phosphoenolpyruvate. ATP + Pyruvate <=> ADP + Phosphoenolpyruvate (R00200, EC 2.7.1.40). Catalysed by pyruvate kinase: pyk (Q3V37_16290).
- Pyruvate <=> Acetyl-CoA. Pyruvate + CoA + NAD+ <=> Acetyl-CoA + CO2 + NADH + H+ (R00209, EC 1.2.1.104). Catalysed by pyruvate dehydrogenase E1 component: Q3V37_00650, aceE (Q3V37_14530); dihydrolipoyl dehydrogenase: lpdA; pyruvate dehydrogenase E2 component (dihydrolipoyllysine-residue acetyltransferase): sucB (Q3V37_15355).
- Pyruvate <=> Acetyl-CoA. 2 Reduced ferredoxin + Acetyl-CoA + CO2 + 2 H+ <=> 2 Oxidized ferredoxin + Pyruvate + CoA (R01196, EC 1.2.7.11). Catalysed by 2-oxoglutarate/2-oxoacid ferredoxin oxidoreductase subunit alpha: Q3V37_03625; 2-oxoglutarate/2-oxoacid ferredoxin oxidoreductase subunit beta: Q3V37_03630.
- Oxaloacetate <=> Phosphoenolpyruvate. GTP + Oxaloacetate <=> GDP + Phosphoenolpyruvate + CO2 (R00431, EC 4.1.1.32). Catalysed by phosphoenolpyruvate carboxykinase (GTP): Q3V37_02750.
- Oxaloacetate <=> Phosphoenolpyruvate. ITP + Oxaloacetate <=> IDP + Phosphoenolpyruvate + CO2 (R00726, EC 4.1.1.32). Catalysed by phosphoenolpyruvate carboxykinase (GTP): Q3V37_02750.
- 4-Coumarate <=> 4-Hydroxystyrene. 4-Coumarate <=> 4-Hydroxystyrene + CO2 (R02952, EC 4.1.1.102). Catalysed by flavin prenyltransferase: Q3V37_05455.
- Sinapyl alcohol <=> Syringyl lignin (R03919, EC 1.11.1.21). Catalysed by catalase-peroxidase: katG (Q3V37_24845).
- 3,4-Dihydroxy-L-phenylalanine <=> Dopamine. 3,4-Dihydroxy-L-phenylalanine <=> Dopamine + CO2 (R02080, EC 4.1.1.28). Catalysed by aromatic-L-amino-acid/L-tryptophan decarboxylase: Q3V37_16315.
- L-Tyrosine <=> 3-(4-Hydroxyphenyl)pyruvate. L-Tyrosine + 2-Oxoglutarate <=> 3-(4-Hydroxyphenyl)pyruvate + L-Glutamate (R00734, EC 2.6.1.9). Catalysed by histidinol-phosphate aminotransferase: Q3V37_07930, hisC, cobC, Q3V37_16020.
- L-Tyrosine <=> Tyramine. L-Tyrosine <=> Tyramine + CO2 (R00736, EC 4.1.1.28). Catalysed by aromatic-L-amino-acid/L-tryptophan decarboxylase: Q3V37_16315.
- Coniferyl alcohol <=> Guaiacyl lignin (R02596, EC 1.11.1.21). Catalysed by catalase-peroxidase: katG.
- 4-Coumaryl alcohol <=> p-Hydroxyphenyl lignin (R04007, EC 1.11.1.21). Catalysed by catalase-peroxidase: katG.
- all-trans-Neurosporene <=> beta-Zeacarotene (R04801, EC 5.5.1.19). Catalysed by lycopene beta-cyclase: Q3V37_20205.
- Isopentenyl diphosphate + Geranyl diphosphate <=> 2-cis,6-trans-Farnesyl diphosphate. Geranyl diphosphate + Isopentenyl diphosphate <=> 2-cis,6-trans-Farnesyl diphosphate + Diphosphate (R08528, EC 2.5.1.68). Catalysed by short-chain Z-isoprenyl diphosphate synthase: Q3V37_02735.
- 2-cis,6-trans-Farnesyl diphosphate <=> trans,polycis-Polyprenyl diphosphate. 2-cis,6-trans-Farnesyl diphosphate + n Isopentenyl diphosphate <=> n Diphosphate + trans,polycis-Polyprenyl diphosphate (R09731, EC 2.5.1.88). Catalysed by trans,polycis-polyprenyl diphosphate synthase: Q3V37_13695.
- Dimethylallyl diphosphate <=> tRNA containing 6-isopentenyladenosine. Dimethylallyl diphosphate + tRNA adenine <=> Diphosphate + tRNA containing 6-isopentenyladenosine (R01122, EC 2.5.1.75). Catalysed by tRNA dimethylallyltransferase: miaA (Q3V37_30440).
- Dimethylallyl diphosphate <=> 1-Hydroxy-2-methyl-2-butenyl 4-diphosphate. Dimethylallyl diphosphate + 2 Oxidized ferredoxin + H2O <=> 1-Hydroxy-2-methyl-2-butenyl 4-diphosphate + 2 Reduced ferredoxin + 2 H+ (R08210, EC 1.17.7.4). Catalysed by 4-hydroxy-3-methylbut-2-en-1-yl diphosphate reductase: Q3V37_02640.
- Chorismate <=> 3-[(1-Carboxyvinyl)oxy]benzoate. Chorismate <=> 3-[(1-Carboxyvinyl)oxy]benzoate + H2O (R10666, EC 4.2.1.151). Catalysed by chorismate dehydratase: Q3V37_05300.
- 3-[(1-Carboxyvinyl)oxy]benzoate <=> 6-Amino-6-deoxyfutalosine. S-Adenosyl-L-methionine + 3-[(1-Carboxyvinyl)oxy]benzoate + H2O <=> 6-Amino-6-deoxyfutalosine + L-Methionine + HCO3- (R10667, EC 2.5.1.120). Catalysed by aminodeoxyfutalosine synthase: mqnE (Q3V37_05405).
- Dehypoxanthine futalosine <=> Cyclic dehypoxanthine futalosine. Dehypoxanthine futalosine + S-Adenosyl-L-methionine <=> Cyclic dehypoxanthine futalosine + 5'-Deoxyadenosine + L-Methionine (R08588, EC 1.21.98.1). Catalysed by cyclic dehypoxanthinyl futalosine synthase: mqnC (Q3V37_05250).
- Cyclic dehypoxanthine futalosine <=> 1,4-Dihydroxy-6-naphthoate. Cyclic dehypoxanthine futalosine <=> 1,4-Dihydroxy-6-naphthoate + Glycerone (R08589, EC 4.1.99.29). Catalysed by 5,8-dihydroxy-2-naphthoate synthase: Q3V37_04690.
- Menaquinone <=> Menaquinol. Menaquinone + H+ + NADH <=> Menaquinol + NAD+ (R02964, EC 1.6.5.2). Catalysed by NAD(P)H dehydrogenase (quinone): wrbA (Q3V37_17265), Q3V37_18690; NAD(P)H dehydrogenase (quinone): Q3V37_19785.
- 6-Amino-6-deoxyfutalosine <=> Futalosine. 6-Amino-6-deoxyfutalosine + H2O <=> Futalosine + Ammonia (R10695, EC 3.5.4.40). Catalysed by aminodeoxyfutalosine deaminase: Q3V37_27195.
- Futalosine <=> Dehypoxanthine futalosine. Futalosine + H2O <=> Dehypoxanthine futalosine + Hypoxanthine (R08587, EC 3.2.2.26). Catalysed by futalosine hydrolase: Q3V37_04665.
- Phylloquinol <=> Phylloquinone. Phylloquinone + NADH + H+ <=> Phylloquinol + NAD+ (R03816, EC 1.6.5.2). Catalysed by NAD(P)H dehydrogenase (quinone): wrbA, Q3V37_18690; NAD(P)H dehydrogenase (quinone): Q3V37_19785.
- L-Valine <=> 3-Methyl-2-oxobutanoic acid. L-Valine + H2O + NAD+ <=> 3-Methyl-2-oxobutanoic acid + Ammonia + NADH + H+ (R01434, EC 1.4.1.23). Catalysed by valine dehydrogenase (NAD+): Q3V37_06015.
- 2-Oxoglutarate <=> Succinyl-CoA. 2 Reduced ferredoxin + Succinyl-CoA + CO2 + 2 H+ <=> 2 Oxidized ferredoxin + 2-Oxoglutarate + CoA (R01197, EC 1.2.7.11, 1.2.7.3). Catalysed by 2-oxoglutarate/2-oxoacid ferredoxin oxidoreductase subunit alpha: Q3V37_03625; 2-oxoglutarate/2-oxoacid ferredoxin oxidoreductase subunit beta: Q3V37_03630.
- 2-Oxoglutarate <=> Succinyl-CoA. 2-Oxoglutarate + CoA + NAD+ <=> Succinyl-CoA + CO2 + NADH + H+ (R08549, EC 1.2.1.105). Catalysed by dihydrolipoyl dehydrogenase: lpdA; multifunctional 2-oxoglutarate metabolism enzyme: Q3V37_11820.
- L-Glutamate <=> 2-Oxoglutarate. 2 L-Glutamate + NADP+ <=> L-Glutamine + 2-Oxoglutarate + NADPH + H+ (R00114, EC 1.4.1.13). Catalysed by glutamate synthase (NADPH) large chain: gltB (Q3V37_16195); glutamate synthase (NADPH) small chain: Q3V37_16200.
- L-Glutamate <=> L-Glutamyl 5-phosphate. ATP + L-Glutamate <=> ADP + L-Glutamyl 5-phosphate (R00239, EC 2.7.2.11). Catalysed by glutamate 5-kinase: proB (Q3V37_10110).
- L-Glutamate <=> N-Acetyl-L-glutamate. Acetyl-CoA + L-Glutamate <=> CoA + N-Acetyl-L-glutamate (R00259, EC 2.3.1.1). Catalysed by amino-acid N-acetyltransferase: Q3V37_02550; glutamate N-acetyltransferase / amino-acid N-acetyltransferase: argJ (Q3V37_26440); N-acetylglutamate synthase: Q3V37_11335.
- N-Acetyl-L-glutamate <=> N-Acetyl-L-glutamate 5-phosphate. ATP + N-Acetyl-L-glutamate <=> ADP + N-Acetyl-L-glutamate 5-phosphate (R02649, EC 2.7.2.8). Catalysed by acetylglutamate kinase: argB (Q3V37_26435).
- Links L-2,4-Diaminobutanoate and 1,3-Diaminopropane. L-2,4-Diaminobutanoate <=> 1,3-Diaminopropane + CO2 (R07650, EC 4.1.1.86). Catalysed by L-2,4-diaminobutyrate decarboxylase: Q3V37_23425.
- Uroporphyrinogen I <=> Coproporphyrinogen I. Uroporphyrinogen I <=> Coproporphyrinogen I + 4 CO2 (R04972, EC 4.1.1.37). Catalysed by uroporphyrinogen decarboxylase: hemE.
- Coproporphyrinogen III <=> Coproporphyrin III. Coproporphyrinogen III + 3 Oxygen <=> Coproporphyrin III + 3 Hydrogen peroxide (R04178, EC 1.3.3.15). Catalysed by protoporphyrinogen/coproporphyrinogen III oxidase: hemG.
- Protoporphyrin <=> Magnesium protoporphyrin. ATP + Protoporphyrin + Magnesium cation + H2O <=> ADP + Orthophosphate + Magnesium protoporphyrin + 2 H+ (R03877, EC 6.6.1.1). Catalysed by magnesium chelatase subunit I: Q3V37_01880.
- Heme <=> Heme O. Heme + H2O + trans,trans-Farnesyl diphosphate <=> Heme O + Diphosphate (R07411, EC 2.5.1.141). Catalysed by heme o synthase: Q3V37_16640.
- Heme O <=> Heme A. Heme O + H2O + 2 Acceptor <=> Heme A + 2 Reduced acceptor (R07412, EC 1.17.99.9). Catalysed by heme a synthase: Q3V37_16650.
- Heme <=> Biliverdin. Heme + 6 Reduced ferredoxin + 3 Oxygen + 6 H+ <=> Biliverdin + Fe2+ + CO + 6 Oxidized ferredoxin + 3 H2O (R11579, EC 1.14.15.20). Catalysed by heme oxygenase (biliverdin-producing, ferredoxin): Q3V37_24935.
- 3-Phospho-D-glycerate <=> 3-Phospho-D-glyceroyl phosphate. ATP + 3-Phospho-D-glycerate <=> ADP + 3-Phospho-D-glyceroyl phosphate (R01512, EC 2.7.2.3). Catalysed by phosphoglycerate kinase: Q3V37_16590.
- 3-Phospho-D-glycerate <=> 3-Phosphonooxypyruvate. 3-Phospho-D-glycerate + NAD+ <=> 3-Phosphonooxypyruvate + NADH + H+ (R01513, EC 1.1.1.95). Catalysed by D-3-phosphoglycerate dehydrogenase / 2-oxoglutarate reductase: serA (Q3V37_00565).
- L-Serine <=> Pyruvate. L-Serine <=> Pyruvate + Ammonia (R00220, EC 4.3.1.17, 4.3.1.19). Catalysed by L-serine dehydratase: Q3V37_04565; threonine dehydratase: ilvA (Q3V37_02395), Q3V37_09930, Q3V37_15210.
- O-Phospho-L-serine <=> 3-Phosphonooxypyruvate. O-Phospho-L-serine + 2-Oxoglutarate <=> 3-Phosphonooxypyruvate + L-Glutamate (R04173, EC 2.6.1.52). Catalysed by phosphoserine aminotransferase: serC (Q3V37_04615).
- L-Serine <=> L-Cysteine. L-Serine + Hydrogen sulfide <=> L-Cysteine + H2O (R00891, EC 4.2.1.22). Catalysed by cystathionine beta-synthase: Q3V37_02440.
- L-Serine <=> L-Cystathionine. L-Serine + L-Homocysteine <=> L-Cystathionine + H2O (R01290, EC 4.2.1.22). Catalysed by cystathionine beta-synthase: Q3V37_02440.
- L-Cystathionine <=> L-Cysteine. L-Cystathionine + H2O <=> L-Cysteine + Ammonia + 2-Oxobutanoate (R01001, EC 4.4.1.1). Catalysed by cystathionine gamma-lyase: Q3V37_00385.
- L-Homocysteine <=> L-Methionine. 5-Methyltetrahydrofolate + L-Homocysteine <=> Tetrahydrofolate + L-Methionine (R00946, EC 2.1.1.13). Catalysed by 5-methyltetrahydrofolate--homocysteine methyltransferase: metH (Q3V37_21135).
- 2-(2'-Methylthio)ethylmalic acid <=> 3-(2'-Methylthio)ethylmalic acid (R08620, EC 4.2.1.170). Catalysed by 3-isopropylmalate/(R)-2-methylmalate dehydratase large subunit: leuC.
- 2-Oxo-5-methylthiopentanoic acid <=> Homomethionine. 2-Oxo-5-methylthiopentanoic acid + L-Amino acid <=> Homomethionine + 2-Oxo acid (R08622, EC 2.6.1.-). Catalysed by branched-chain amino acid aminotransferase: Q3V37_00545, Q3V37_15010.
- D-Glycerate <=> 2-Phospho-D-glycerate. D-Glycerate + ATP <=> 2-Phospho-D-glycerate + ADP (R08572, EC 2.7.1.165). Catalysed by glycerate 2-kinase: Q3V37_15450.
- 2-Phospho-D-glycerate <=> Phosphoenolpyruvate. 2-Phospho-D-glycerate <=> Phosphoenolpyruvate + H2O (R00658, EC 4.2.1.11). Catalysed by enolase 1/2/3: eno (Q3V37_02565).
- 2-Phospho-D-glycerate <=> 3-Phospho-D-glycerate (R01518, EC 5.4.2.11). Catalysed by 2,3-bisphosphoglycerate-dependent phosphoglycerate mutase: Q3V37_09635.
- Ammonia <=> L-Glutamine. L-Glutamine + H2O <=> L-Glutamate + Ammonia (R00256, EC 3.5.1.2, 6.3.5.5). Catalysed by carbamoyl-phosphate synthase large subunit: carB; carbamoyl-phosphate synthase small subunit: carA; phosphoribosylformylglycinamidine synthase subunit PurQ / glutaminase: purQ (Q3V37_06065).
- L-Proline <=> (S)-1-Pyrroline-5-carboxylate. L-Proline + NAD+ <=> (S)-1-Pyrroline-5-carboxylate + NADH + H+ (R01248, EC 1.5.1.2). Catalysed by pyrroline-5-carboxylate reductase: proC (Q3V37_15685).
- L-Proline <=> (S)-1-Pyrroline-5-carboxylate. L-Proline + NADP+ <=> (S)-1-Pyrroline-5-carboxylate + NADPH + H+ (R01251, EC 1.5.1.2). Catalysed by pyrroline-5-carboxylate reductase: proC.
- L-Proline <=> (S)-1-Pyrroline-5-carboxylate. L-Proline + Quinone <=> (S)-1-Pyrroline-5-carboxylate + Hydroquinone (R01253, EC 1.5.5.2). Catalysed by proline dehydrogenase: Q3V37_09695.
- ATP + Glycerol <=> ADP + sn-Glycerol 3-phosphate (R00847, EC 2.7.1.30). Catalysed by glycerol kinase: glpK (Q3V37_11570).
- Links sn-Glycerol 3-phosphate and Glycerol. sn-Glycerol 3-phosphate + H2O <=> Glycerol + Orthophosphate (R00841, EC 3.1.3.21). Catalysed by glycerol-1-phosphatase: Q3V37_26295.
- Links D-Glyceraldehyde and D-Glycerate. D-Glyceraldehyde + NAD+ + H2O <=> D-Glycerate + NADH + H+ (R01752, EC 1.2.1.3). Catalysed by aldehyde dehydrogenase (NAD+): Q3V37_02975, Q3V37_23810, Q3V37_26955.
- CDP-diacylglycerol <=> Phosphatidylserine. CDP-diacylglycerol + L-Serine <=> CMP + Phosphatidylserine (R01800, EC 2.7.8.8). Catalysed by CDP-diacylglycerol---serine O-phosphatidyltransferase: Q3V37_10905.
- Phosphatidylserine <=> Phosphatidylethanolamine. Phosphatidylserine <=> Phosphatidylethanolamine + CO2 (R02055, EC 4.1.1.65). Catalysed by phosphatidylserine decarboxylase: Q3V37_10910.
- Phosphatidate <=> CDP-diacylglycerol. CTP + Phosphatidate <=> Diphosphate + CDP-diacylglycerol (R01799, EC 2.7.7.41). Catalysed by phosphatidate cytidylyltransferase: Q3V37_00045.
- Phosphatidate <=> 1-Acyl-sn-glycerol 3-phosphate. Phosphatidate + CoA <=> 1-Acyl-sn-glycerol 3-phosphate + Acyl-CoA (R02241, EC 2.3.1.51). Catalysed by 1-acyl-sn-glycerol-3-phosphate acyltransferase: Q3V37_13380, Q3V37_15575, Q3V37_15650.
- 1,2-Diacyl-sn-glycerol <=> Phosphatidate. ATP + 1,2-Diacyl-sn-glycerol <=> ADP + Phosphatidate (R02240, EC 2.7.1.107). Catalysed by diacylglycerol kinase (ATP): Q3V37_21425.
- Links Triacylglycerol and 1,2-Diacyl-sn-glycerol. Triacylglycerol + CoA <=> 1,2-Diacyl-sn-glycerol + Acyl-CoA (R02251, EC 2.3.1.20). Catalysed by wax synthase / diacylglycerol O-acyltransferase: Q3V37_18120.
- ADP <=> ATP. ATP + NDP <=> ADP + Nucleoside triphosphate (R00331, EC 2.7.4.6). Catalysed by nucleoside-diphosphate kinase: ndk (Q3V37_13355).
